GCA_000026225.1 (dienerlab/2026_strain_course): hydrogen production VI
Organism: an organism or community that the file does not name
5 reactions and 9 genes.

1. hydrogen:ferredoxin oxidoreductase, EC 1.12.7.2
   2 H+ + 2 Reducedferredoxin → 2 Oxidizedferredoxin + H2  (cytosol)
   Genes: CU928158_2_325 and (CU928158_2_326 or CU928158_2_637) and (CU928158_2_327 or CU928158_2_636 or CU928158_2_819) and CU928158_2_329 and (CU928158_2_330 or CU928158_2_630)

2. ferredoxin hydrogenase (chemiosmosis), EC 1.12.7.2
   4 H+ [cytosol] + 2 Reducedferredoxin [cytosol] ⇌ 2 H+ [extracellular space] + 2 Oxidizedferredoxin [cytosol] + H2 [cytosol]
   Genes: CU928158_2_325 and (CU928158_2_326 or CU928158_2_637) and (CU928158_2_327 or CU928158_2_636 or CU928158_2_819) and CU928158_2_329 and (CU928158_2_330 or CU928158_2_630)

3. hydrogenase (ubiquinone-8: 2 protons) (periplasm), EC 1.12.7.2
   2 H+ [cytosol] + H2 [cytosol] + Ubiquinone-8 [cytosol] → 2 H+ [extracellular space] + Ubiquinol-8 [cytosol]
   Genes: CU928158_2_325 and (CU928158_2_326 or CU928158_2_637) and (CU928158_2_327 or CU928158_2_636 or CU928158_2_819) and CU928158_2_329 and (CU928158_2_330 or CU928158_2_630)

4. Hydrogenase (menaquinone8: 2 protons) (periplasm), EC 1.12.7.2
   2 H+ [cytosol] + H2 [cytosol] + Menaquinone 8 [cytosol] → 2 H+ [extracellular space] + Menaquinol 8 [cytosol]
   Genes: CU928158_2_325 and (CU928158_2_326 or CU928158_2_637) and (CU928158_2_327 or CU928158_2_636 or CU928158_2_819) and CU928158_2_329 and (CU928158_2_330 or CU928158_2_630)

5. Hydrogenase (Demethylmenaquinone-8: 2 protons) (periplasm), EC 1.12.7.2
   2 H+ [cytosol] + H2 [cytosol] + 2-Demethylmenaquinone 8 [cytosol] → 2 H+ [extracellular space] + 2-Demethylmenaquinol 8 [cytosol]
   Genes: CU928158_2_325 and (CU928158_2_326 or CU928158_2_637) and (CU928158_2_327 or CU928158_2_636 or CU928158_2_819) and CU928158_2_329 and (CU928158_2_330 or CU928158_2_630)